Generated by homology with MetaCyc database (JunGeng/Microbiota-D3): glucosylglycerol biosynthesis
Organism: Streptococcus sp. C150
3 reactions and 3 genes.

1. glycerol-3-phosphate dehydrogenase, EC 1.1.1.94
   glycerone phosphate + NADH-P-OR-NOP + H+ => sn-glycerol 3-phosphate + NAD(P)+  (system)
   Genes: WP_002888697.1

2. ADP-glucose pyrophosphorylase;glucose 1-phosphate adenylyltransferase;glucose-1-phosphate adenylyltransferase, EC 2.7.7.27
   ATP + alpha-D-glucopyranose 1-phosphate + H+ => ADP-alpha-D-glucose + diphosphate  (system)
   Genes: WP_002889363.1

3. phosphoglucomutase;alpha-phosphoglucomutase, EC 5.4.2.2
   alpha-D-glucopyranose 1-phosphate <=> D-glucose-6-phosphate  (system)
   Genes: WP_008534829.1

Genes: WP_002888697.1, WP_002889363.1, WP_008534829.1